Pyruvate metabolism in an organism or community that the file does not name
Subsystem of Aliivibrio_sp_A10_bc56_testmultiplegenomes (TheMEMOLab/SalmonMicrobialGenomeAtlas_SMGA), a genome-scale metabolic model of an organism or community that the file does not name. It holds 11 reactions and 11 genes.
The model file names no subsystems; reactions are grouped by the subsystem or pathway that their identifiers have in BiGG, VMH, KEGG or MetaCyc, so a group may be only a fragment of its pathway.

1. Acetyl phosphate phosphohydrolase (R_rxn00227), EC 3.6.1.7
   H2O + Acetyl phosphate -> H+ + Phosphate + Acetate  (cytosol)
   Genes: Aliivibrio_sp._A10_bc56__testmultiplegenomes.RAST.CDS.2666

2. phosphate oxaloacetate carboxy lyase adding phosphatephosphoenolpyruvate forming (R_rxn00251), EC 4.1.1.31
   H+ + Phosphate + Oxaloacetate <-> H2O + CO2 + Phosphoenolpyruvate  (cytosol)
   Genes: Aliivibrio_sp._A10_bc56__testmultiplegenomes.RAST.CDS.800

3. S lactaldehyde NAD plus oxidoreductase (R_rxn01053), EC 1.2.1.-, 1.2.1.21, 1.2.1.22
   H2O + NAD+ + L-Lactaldehyde <-> 2 H+ + NADH + L-Lactate  (cytosol)
   Genes: Aliivibrio_sp._A10_bc56__testmultiplegenomes.RAST.CDS.1756

4. S Lactoylglutathione hydrolase (R_rxn01274), EC 3.1.2.6
   H2O + lgt_S -> H+ + Reduced glutathione + D-Lactate  (cytosol)
   Genes: Aliivibrio_sp._A10_bc56__testmultiplegenomes.RAST.CDS.443

5. S Lactoylglutathione methylglyoxal lyase isomerizing (R_rxn01834), EC 4.4.1.5
   lgt_S <-> Reduced glutathione + Methylglyoxal  (cytosol)
   Genes: Aliivibrio_sp._A10_bc56__testmultiplegenomes.RAST.CDS.2016

6. Lactate NAD plus oxidoreductase (R_rxn00500), EC 1.1.1.28
   NAD+ + D-Lactate <-> H+ + Pyruvate + NADH  (cytosol)
   Genes: Aliivibrio_sp._A10_bc56__testmultiplegenomes.RAST.CDS.2142

7. ATP pyruvate water phosphotransferase (R_rxn00147), EC 2.7.9.2
   ATP + H2O + Pyruvate -> 3 H+ + Phosphate + AMP + Phosphoenolpyruvate  (cytosol)
   Genes: Aliivibrio_sp._A10_bc56__testmultiplegenomes.RAST.CDS.2333

8. Acetyl CoA formate C acetyltransferase (R_rxn00157), EC 2.3.1.54
   Pyruvate + CoA -> Acetyl-CoA + Formate  (cytosol)
   Genes: Aliivibrio_sp._A10_bc56__testmultiplegenomes.RAST.CDS.75

9. acetyl CoA glyoxylate C acetyltransferase thioester hydrolysing carboxymethyl forming (R_rxn00330), EC 2.3.3.9, 4.1.3.2
   H2O + Acetyl-CoA + Glyoxylate -> H+ + CoA + L-Malate  (cytosol)
   Genes: Aliivibrio_sp._A10_bc56__testmultiplegenomes.RAST.CDS.477

10. S malate NAD plus oxidoreductase decarboxylating (R_rxn00159), EC 1.1.1.38, 1.1.1.39
   NAD+ + L-Malate -> Pyruvate + CO2 + NADH  (cytosol)
   Genes: Aliivibrio_sp._A10_bc56__testmultiplegenomes.RAST.CDS.41

11. S Malate NADP plus oxidoreductaseoxaloacetate decarboxylating (R_rxn00161), EC 1.1.1.40
   NADP+ + L-Malate -> Pyruvate + CO2 + NADPH  (cytosol)
   Genes: Aliivibrio_sp._A10_bc56__testmultiplegenomes.RAST.CDS.762